Organism: Bos taurus
Category: Metabolite Pathway / Metabolic
Propagated by homology from SMP0022202

## Summary
A triglyceride (TG, triacylglycerol, TAG, or triacylglyceride) is an ester derived from glycerol and three fatty acids. Triglycerides are the main constituents of body fat in humans and other animals, as well as vegetable fat. They are also present in the blood to enable the bidirectional transference of adipose fat and blood glucose from the liver, and are a major component of human skin oils. (Wikipedia) De novo biosynthesis of triglycerides is also known as the phosphatidic acid pathway, and it is mainly associated with the liver and adipose tissue. All membrane-localized enzymes are coloured dark green in the image. First, dihydroxyacetone phosphate (or glycerone phosphate) from glycolysis is used by the cytosolic enzyme glycerol-3-phosphate dehydrogenase [NAD(+)] to synthesize sn-glycerol 3-phosphate. Second, the mitochondrial outer membrane enzyme glycerol-3-phosphate acyltransferase esterifies an acyl-group to the sn-1 position of sn-glycerol 3-phosphate to form 1-acyl-sn-glycerol 3-phosphate (lysophosphatidic acid or LPA). The next three steps are localized to the endoplasmic reticulum membrane. The enzyme 1-acyl-sn-glycerol-3-phosphate acyltransferase converts LPA into phosphatidic acid (1,2-diacyl-sn-glycerol 3-phosphate) by esterifying an acyl-group to the sn-2 position of the glycerol backbone. Next, magnesium-dependent phosphatidate phosphatase catalyzes the conversion of phosphatidic acid into diacylglycerol. Last, the enzyme diacylglycerol O-acyltransferase synthesizes triacylglycerol from diacylglycerol and a fatty acyl-CoA.

## Reactions among these elements
1. Dihydroxyacetone phosphate + NADH => Glycerol 3-phosphate + NAD; catalysed by Glycerol-3-phosphate dehydrogenase [NAD(+)], cytoplasmic (GPD1)
2. Oleoyl-CoA + Glycerol 3-phosphate => Coenzyme A + LysoPA(18:1(9Z)/0:0); catalysed by Glycerol-3-phosphate acyltransferase (GNPAT), glycerol-3-phosphate acyltransferase
3. LysoPA(18:1(9Z)/0:0) + Eicosanoyl-CoA => Coenzyme A + PA(18:1(9Z)/20:0); catalysed by 1-Acyl-sn-glycerol-3-phosphate acyltransferase (AGPAT1)
4. PA(18:1(9Z)/20:0) + Water => DG(18:1(9Z)/20:0/0:0) + Phosphate; catalysed by Phosphatidate phosphatase
5. DG(18:1(9Z)/20:0/0:0) + γ-Linolenoyl-CoA => TG(18:1(9Z)/20:0/18:3(6Z,9Z,12Z)) + Coenzyme A; catalysed by Diacylglycerol O-acyltransferase

## Proteins
Glycerol-3-phosphate dehydrogenase [NAD(+)], cytoplasmic (GPD1, Q5EA88)

## Metabolites
Coenzyme A; DG(18:1(9Z)/20:0/0:0); Dihydroxyacetone phosphate; Eicosanoyl-CoA; Glycerol 3-phosphate; Hydrogen Ion; LysoPA(18:1(9Z)/0:0); NAD; NADH; Oleoyl-CoA; PA(18:1(9Z)/20:0); Phosphate; TG(18:1(9Z)/20:0/18:3(6Z,9Z,12Z)); Water; γ-Linolenoyl-CoA

## References
PMID 16305752, PMID 16276094, PMID 11860120, PMID 19393038, PMID 11827942, PMID 12077321

Pathway: De Novo Triacylglycerol Biosynthesis TG(18:1(9Z)/20:0/18:3(6Z,9Z,12Z)) (SMP0155040)